Pathway: Metabolic pathways - Pelobacter propionicus (part 1 of 6)
KEGG pathway ppd01100
Organism: Pelobacter propionicus (Prokaryotes > Bacteria > Thermodesulfobacteriota > Pelobacter)
Derived from the reference map by orthology, which does not show that the pathway is active here.
Class: Pathway map

Fatty acid biosynthesis, elongation (module M00083, complete in this genome):
1. Acetyl-[acyl-carrier protein] + Malonyl-[acyl-carrier protein] <=> Acetoacetyl-[acp]. Acetyl-[acyl-carrier protein] + Malonyl-[acyl-carrier protein] <=> Acetoacetyl-[acp] + CO2 + Acyl-carrier protein (R04355, EC 2.3.1.179). Catalysed by 3-oxoacyl-[acyl-carrier-protein] synthase II: Ppro_0907, Ppro_0917, Ppro_0926, Ppro_0927, Ppro_1746.
2. Acetoacetyl-[acp] <=> (3R)-3-Hydroxybutanoyl-[acyl-carrier protein]. (3R)-3-Hydroxybutanoyl-[acyl-carrier protein] + NADP+ <=> Acetoacetyl-[acp] + NADPH + H+ (R04533, EC 1.1.1.100). Catalysed by 3-oxoacyl-[acyl-carrier protein] reductase: Ppro_0905, Ppro_1518, Ppro_1744.
3. (3R)-3-Hydroxybutanoyl-[acyl-carrier protein] <=> But-2-enoyl-[acyl-carrier protein]. (3R)-3-Hydroxybutanoyl-[acyl-carrier protein] <=> But-2-enoyl-[acyl-carrier protein] + H2O (R04428, EC 4.2.1.59). Catalysed by 3-hydroxyacyl-[acyl-carrier-protein] dehydratase: Ppro_0342, Ppro_3020.
4. But-2-enoyl-[acyl-carrier protein] <=> Butyryl-[acp]. Butyryl-[acp] + NAD+ <=> But-2-enoyl-[acyl-carrier protein] + NADH + H+ (R04429, EC 1.3.1.9). Catalysed by enoyl-[acyl-carrier protein] reductase I: Ppro_2894. Alternatively: Butyryl-[acp] + NADP+ <=> But-2-enoyl-[acyl-carrier protein] + NADPH + H+ (R04430, EC 1.3.1.10). Catalysed by enoyl-[acyl-carrier protein] reductase I: Ppro_2894.
5. Butyryl-[acp] + Malonyl-[acyl-carrier protein] <=> 3-Oxohexanoyl-[acp]. Butyryl-[acp] + Malonyl-[acyl-carrier protein] <=> 3-Oxohexanoyl-[acp] + CO2 + Acyl-carrier protein (R04952, EC 2.3.1.179). Catalysed by 3-oxoacyl-[acyl-carrier-protein] synthase II: Ppro_0907, Ppro_0917, Ppro_0926, Ppro_0927, Ppro_1746.
6. 3-Oxohexanoyl-[acp] <=> (3R)-3-Hydroxyhexanoyl-[acyl-carrier protein]. (3R)-3-Hydroxyhexanoyl-[acyl-carrier protein] + NADP+ <=> 3-Oxohexanoyl-[acp] + NADPH + H+ (R04953, EC 1.1.1.100). Catalysed by 3-oxoacyl-[acyl-carrier protein] reductase: Ppro_0905, Ppro_1518, Ppro_1744.
7. (3R)-3-Hydroxyhexanoyl-[acyl-carrier protein] <=> trans-Hex-2-enoyl-[acp]. (3R)-3-Hydroxyhexanoyl-[acyl-carrier protein] <=> trans-Hex-2-enoyl-[acp] + H2O (R04954, EC 4.2.1.59). Catalysed by 3-hydroxyacyl-[acyl-carrier-protein] dehydratase: Ppro_0342, Ppro_3020.
8. trans-Hex-2-enoyl-[acp] <=> Hexanoyl-[acp]. Hexanoyl-[acp] + NAD+ <=> trans-Hex-2-enoyl-[acp] + NADH + H+ (R04955, EC 1.3.1.9). Catalysed by enoyl-[acyl-carrier protein] reductase I: Ppro_2894. Alternatively: Hexanoyl-[acp] + NADP+ <=> trans-Hex-2-enoyl-[acp] + NADPH + H+ (R04956, EC 1.3.1.10). Catalysed by enoyl-[acyl-carrier protein] reductase I: Ppro_2894.
9. Hexanoyl-[acp] + Malonyl-[acyl-carrier protein] <=> 3-Oxooctanoyl-[acp]. Hexanoyl-[acp] + Malonyl-[acyl-carrier protein] <=> 3-Oxooctanoyl-[acp] + CO2 + Acyl-carrier protein (R04957, EC 2.3.1.179). Catalysed by 3-oxoacyl-[acyl-carrier-protein] synthase II: Ppro_0907, Ppro_0917, Ppro_0926, Ppro_0927, Ppro_1746.
10. 3-Oxooctanoyl-[acp] <=> (3R)-3-Hydroxyoctanoyl-[acyl-carrier protein]. (3R)-3-Hydroxyoctanoyl-[acyl-carrier protein] + NADP+ <=> 3-Oxooctanoyl-[acp] + NADPH + H+ (R04536, EC 1.1.1.100). Catalysed by 3-oxoacyl-[acyl-carrier protein] reductase: Ppro_0905, Ppro_1518, Ppro_1744.
11. (3R)-3-Hydroxyoctanoyl-[acyl-carrier protein] <=> trans-Oct-2-enoyl-[acp]. (3R)-3-Hydroxyoctanoyl-[acyl-carrier protein] <=> trans-Oct-2-enoyl-[acp] + H2O (R04537, EC 4.2.1.59). Catalysed by 3-hydroxyacyl-[acyl-carrier-protein] dehydratase: Ppro_0342, Ppro_3020.
12. trans-Oct-2-enoyl-[acp] <=> Octanoyl-[acp]. Octanoyl-[acp] + NAD+ <=> trans-Oct-2-enoyl-[acp] + NADH + H+ (R04958, EC 1.3.1.9). Catalysed by enoyl-[acyl-carrier protein] reductase I: Ppro_2894. Alternatively: Octanoyl-[acp] + NADP+ <=> trans-Oct-2-enoyl-[acp] + NADPH + H+ (R04959, EC 1.3.1.10). Catalysed by enoyl-[acyl-carrier protein] reductase I: Ppro_2894.
13. Octanoyl-[acp] + Malonyl-[acyl-carrier protein] <=> 3-Oxodecanoyl-[acp]. Octanoyl-[acp] + Malonyl-[acyl-carrier protein] <=> 3-Oxodecanoyl-[acp] + CO2 + Acyl-carrier protein (R04960, EC 2.3.1.179). Catalysed by 3-oxoacyl-[acyl-carrier-protein] synthase II: Ppro_0907, Ppro_0917, Ppro_0926, Ppro_0927, Ppro_1746.
14. 3-Oxodecanoyl-[acp] <=> (3R)-3-Hydroxydecanoyl-[acyl-carrier protein]. (3R)-3-Hydroxydecanoyl-[acyl-carrier protein] + NADP+ <=> 3-Oxodecanoyl-[acp] + NADPH (R04534, EC 1.1.1.100). Catalysed by 3-oxoacyl-[acyl-carrier protein] reductase: Ppro_0905, Ppro_1518, Ppro_1744.
15. (3R)-3-Hydroxydecanoyl-[acyl-carrier protein] <=> trans-Dec-2-enoyl-[acp]. (3R)-3-Hydroxydecanoyl-[acyl-carrier protein] <=> trans-Dec-2-enoyl-[acp] + H2O (R04535, EC 4.2.1.59). Catalysed by 3-hydroxyacyl-[acyl-carrier-protein] dehydratase: Ppro_0342, Ppro_3020.
16. trans-Dec-2-enoyl-[acp] <=> Decanoyl-[acp]. Decanoyl-[acp] + NAD+ <=> trans-Dec-2-enoyl-[acp] + NADH + H+ (R04961, EC 1.3.1.9). Catalysed by enoyl-[acyl-carrier protein] reductase I: Ppro_2894. Alternatively: Decanoyl-[acp] + NADP+ <=> trans-Dec-2-enoyl-[acp] + NADPH + H+ (R04962, EC 1.3.1.10). Catalysed by enoyl-[acyl-carrier protein] reductase I: Ppro_2894.
17. Decanoyl-[acp] + Malonyl-[acyl-carrier protein] <=> 3-Oxododecanoyl-[acp]. Decanoyl-[acp] + Malonyl-[acyl-carrier protein] <=> 3-Oxododecanoyl-[acp] + CO2 + Acyl-carrier protein (R04963, EC 2.3.1.179). Catalysed by 3-oxoacyl-[acyl-carrier-protein] synthase II: Ppro_0907, Ppro_0917, Ppro_0926, Ppro_0927, Ppro_1746.
18. 3-Oxododecanoyl-[acp] <=> (3R)-3-Hydroxydodecanoyl-[acyl-carrier protein]. (3R)-3-Hydroxydodecanoyl-[acyl-carrier protein] + NADP+ <=> 3-Oxododecanoyl-[acp] + NADPH + H+ (R04964, EC 1.1.1.100). Catalysed by 3-oxoacyl-[acyl-carrier protein] reductase: Ppro_0905, Ppro_1518, Ppro_1744.
19. (3R)-3-Hydroxydodecanoyl-[acyl-carrier protein] <=> trans-Dodec-2-enoyl-[acp]. (3R)-3-Hydroxydodecanoyl-[acyl-carrier protein] <=> trans-Dodec-2-enoyl-[acp] + H2O (R04965, EC 4.2.1.59). Catalysed by 3-hydroxyacyl-[acyl-carrier-protein] dehydratase: Ppro_0342, Ppro_3020.
20. trans-Dodec-2-enoyl-[acp] <=> Dodecanoyl-[acyl-carrier protein]. Dodecanoyl-[acyl-carrier protein] + NAD+ <=> trans-Dodec-2-enoyl-[acp] + NADH + H+ (R04724, EC 1.3.1.9). Catalysed by enoyl-[acyl-carrier protein] reductase I: Ppro_2894. Alternatively: Dodecanoyl-[acyl-carrier protein] + NADP+ <=> trans-Dodec-2-enoyl-[acp] + NADPH + H+ (R04725, EC 1.3.1.10). Catalysed by enoyl-[acyl-carrier protein] reductase I: Ppro_2894.
21. Dodecanoyl-[acyl-carrier protein] + Malonyl-[acyl-carrier protein] <=> 3-Oxotetradecanoyl-[acp]. Dodecanoyl-[acyl-carrier protein] + Malonyl-[acyl-carrier protein] <=> 3-Oxotetradecanoyl-[acp] + CO2 + Acyl-carrier protein (R04726, EC 2.3.1.179). Catalysed by 3-oxoacyl-[acyl-carrier-protein] synthase II: Ppro_0907, Ppro_0917, Ppro_0926, Ppro_0927, Ppro_1746.
22. 3-Oxotetradecanoyl-[acp] <=> (3R)-3-Hydroxytetradecanoyl-[acyl-carrier protein]. (3R)-3-Hydroxytetradecanoyl-[acyl-carrier protein] + NADP+ <=> 3-Oxotetradecanoyl-[acp] + NADPH + H+ (R04566, EC 1.1.1.100). Catalysed by 3-oxoacyl-[acyl-carrier protein] reductase: Ppro_0905, Ppro_1518, Ppro_1744.
23. (3R)-3-Hydroxytetradecanoyl-[acyl-carrier protein] <=> trans-Tetradec-2-enoyl-[acp]. (3R)-3-Hydroxytetradecanoyl-[acyl-carrier protein] <=> trans-Tetradec-2-enoyl-[acp] + H2O (R04568, EC 4.2.1.59). Catalysed by 3-hydroxyacyl-[acyl-carrier-protein] dehydratase: Ppro_0342, Ppro_3020.
24. trans-Tetradec-2-enoyl-[acp] <=> Tetradecanoyl-[acp]. Tetradecanoyl-[acp] + NAD+ <=> trans-Tetradec-2-enoyl-[acp] + NADH + H+ (R04966, EC 1.3.1.9). Catalysed by enoyl-[acyl-carrier protein] reductase I: Ppro_2894. Alternatively: Tetradecanoyl-[acp] + NADP+ <=> trans-Tetradec-2-enoyl-[acp] + NADPH + H+ (R04967, EC 1.3.1.10). Catalysed by enoyl-[acyl-carrier protein] reductase I: Ppro_2894.
25. Tetradecanoyl-[acp] + Malonyl-[acyl-carrier protein] <=> 3-Oxohexadecanoyl-[acp]. Tetradecanoyl-[acp] + Malonyl-[acyl-carrier protein] <=> 3-Oxohexadecanoyl-[acp] + CO2 + Acyl-carrier protein (R04968, EC 2.3.1.179). Catalysed by 3-oxoacyl-[acyl-carrier-protein] synthase II: Ppro_0907, Ppro_0917, Ppro_0926, Ppro_0927, Ppro_1746.
26. 3-Oxohexadecanoyl-[acp] <=> (3R)-3-Hydroxypalmitoyl-[acyl-carrier protein]. (3R)-3-Hydroxypalmitoyl-[acyl-carrier protein] + NADP+ <=> 3-Oxohexadecanoyl-[acp] + NADPH + H+ (R04543, EC 1.1.1.100). Catalysed by 3-oxoacyl-[acyl-carrier protein] reductase: Ppro_0905, Ppro_1518, Ppro_1744.
27. (3R)-3-Hydroxypalmitoyl-[acyl-carrier protein] <=> trans-Hexadec-2-enoyl-[acp]. (3R)-3-Hydroxypalmitoyl-[acyl-carrier protein] <=> trans-Hexadec-2-enoyl-[acp] + H2O (R04544, EC 4.2.1.59). Catalysed by 3-hydroxyacyl-[acyl-carrier-protein] dehydratase: Ppro_0342, Ppro_3020.
28. trans-Hexadec-2-enoyl-[acp] <=> Hexadecanoyl-[acp]. Hexadecanoyl-[acp] + NAD+ <=> trans-Hexadec-2-enoyl-[acp] + NADH + H+ (R04969, EC 1.3.1.9). Catalysed by enoyl-[acyl-carrier protein] reductase I: Ppro_2894. Alternatively: Hexadecanoyl-[acp] + NADP+ <=> trans-Hexadec-2-enoyl-[acp] + NADPH + H+ (R04970, EC 1.3.1.10). Catalysed by enoyl-[acyl-carrier protein] reductase I: Ppro_2894.

Citrate cycle (TCA cycle, Krebs cycle) (module M00009, complete in this genome):
1. Acetyl-CoA + Oxaloacetate <=> Citrate. Citrate + CoA <=> Acetyl-CoA + H2O + Oxaloacetate (R00351, EC 2.3.3.1). Catalysed by citrate synthase: Ppro_1134.
2. Citrate <=> Isocitrate. Citrate <=> cis-Aconitate + H2O (R01325, EC 4.2.1.3). Catalysed by aconitate hydratase 2 / 2-methylisocitrate dehydratase: Ppro_1692. Then: Isocitrate <=> cis-Aconitate + H2O (R01900, EC 4.2.1.3). Catalysed by aconitate hydratase 2 / 2-methylisocitrate dehydratase: Ppro_1692. Alternatively: Citrate <=> Isocitrate (R01324, EC 4.2.1.3). Catalysed by aconitate hydratase 2 / 2-methylisocitrate dehydratase: Ppro_1692.
3. Isocitrate <=> 2-Oxoglutarate. Isocitrate + NADP+ <=> Oxalosuccinate + NADPH + H+ (R01899, EC 1.1.1.42). Catalysed by isocitrate dehydrogenase: Ppro_0452. Then: Oxalosuccinate <=> 2-Oxoglutarate + CO2 (R00268, EC 1.1.1.42). Catalysed by isocitrate dehydrogenase: Ppro_0452. Alternatively: Isocitrate + NADP+ <=> 2-Oxoglutarate + CO2 + NADPH + H+ (R00267, EC 1.1.1.42). Catalysed by isocitrate dehydrogenase: Ppro_0452.
4. 2-Oxoglutarate + Enzyme N6-(lipoyl)lysine => [Dihydrolipoyllysine-residue succinyltransferase] S-succinyldihydrolipoyllysine. Reaction R00621 then R03316 or R01700. No gene is listed for this step.
5. [Dihydrolipoyllysine-residue succinyltransferase] S-succinyldihydrolipoyllysine => Succinyl-CoA + Enzyme N6-(dihydrolipoyl)lysine. Reaction R02570. No gene is listed for this step.
6. Enzyme N6-(dihydrolipoyl)lysine <=> Enzyme N6-(lipoyl)lysine. Enzyme N6-(dihydrolipoyl)lysine + NAD+ <=> Enzyme N6-(lipoyl)lysine + NADH + H+ (R07618, EC 1.8.1.4). Catalysed by dihydrolipoyl dehydrogenase: Ppro_1030.
* Alternative to steps 4-5: 2-Oxoglutarate <=> Succinyl-CoA. 2 Reduced ferredoxin + Succinyl-CoA + CO2 + 2 H+ <=> 2 Oxidized ferredoxin + 2-Oxoglutarate + CoA (R01197, EC 1.2.7.11, 1.2.7.3). Catalysed by 2-oxoglutarate/2-oxoacid ferredoxin oxidoreductase subunit alpha: Ppro_0549, Ppro_2325; 2-oxoglutarate/2-oxoacid ferredoxin oxidoreductase subunit beta: Ppro_0548, Ppro_2324; 2-oxoglutarate ferredoxin oxidoreductase subunit delta: Ppro_2326; 2-oxoglutarate ferredoxin oxidoreductase subunit gamma: Ppro_2323.
7. Succinyl-CoA <=> Succinate. ATP + Succinate + CoA <=> ADP + Orthophosphate + Succinyl-CoA (R00405, EC 6.2.1.5). Catalysed by succinyl-CoA synthetase alpha subunit: Ppro_1715; succinyl-CoA synthetase beta subunit: Ppro_1716.
8. Succinate <=> Fumarate. Quinone + Succinate <=> Hydroquinone + Fumarate (R02164, EC 1.3.5.1). Catalysed by succinate dehydrogenase flavoprotein subunit: Ppro_2482; succinate dehydrogenase iron-sulfur subunit: Ppro_2481; succinate dehydrogenase cytochrome b subunit: Ppro_2483.
9. Fumarate <=> (S)-Malate. (S)-Malate <=> Fumarate + H2O (R01082, EC 4.2.1.2). Catalysed by fumarate hydratase, class I: Ppro_0749; fumarate hydratase, class II: Ppro_0550.
10. (S)-Malate <=> Oxaloacetate. (S)-Malate + NAD+ <=> Oxaloacetate + NADH + H+ (R00342, EC 1.1.1.37). Catalysed by malate dehydrogenase: Ppro_2327.

Pentose phosphate pathway (Pentose phosphate cycle) (module M00004, complete in this genome):
1. beta-D-Glucose 6-phosphate <=> D-Glucono-1,5-lactone 6-phosphate. beta-D-Glucose 6-phosphate + NADP+ <=> D-Glucono-1,5-lactone 6-phosphate + NADPH + H+ (R02736, EC 1.1.1.363, 1.1.1.49). Catalysed by glucose-6-phosphate 1-dehydrogenase: Ppro_2250. Alternatively: beta-D-Glucose 6-phosphate + NAD+ <=> D-Glucono-1,5-lactone 6-phosphate + NADH + H+ (R10907, EC 1.1.1.363). Catalysed by glucose-6-phosphate 1-dehydrogenase: Ppro_2250.
2. D-Glucono-1,5-lactone 6-phosphate <=> 6-Phospho-D-gluconate. D-Glucono-1,5-lactone 6-phosphate + H2O <=> 6-Phospho-D-gluconate (R02035, EC 3.1.1.31). Catalysed by 6-phosphogluconolactonase: Ppro_2251.
3. 6-Phospho-D-gluconate <=> D-Ribulose 5-phosphate. 6-Phospho-D-gluconate + NADP+ <=> D-Ribulose 5-phosphate + CO2 + NADPH + H+ (R01528, EC 1.1.1.44). Catalysed by 6-phosphogluconate dehydrogenase: Ppro_2249. Alternatively: 6-Phospho-D-gluconate + NAD+ <=> D-Ribulose 5-phosphate + CO2 + NADH + H+ (R10221, EC 1.1.1.343). Catalysed by 6-phosphogluconate dehydrogenase: Ppro_2249.
4. D-Ribulose 5-phosphate <=> D-Xylulose 5-phosphate (R01529, EC 5.1.3.1). Catalysed by ribulose-phosphate 3-epimerase: Ppro_3241.
5. From the product of step 3: D-Ribulose 5-phosphate <=> D-Ribose 5-phosphate. D-Ribose 5-phosphate <=> D-Ribulose 5-phosphate (R01056, EC 5.3.1.6). Catalysed by ribose 5-phosphate isomerase B: Ppro_1747.
6. D-Ribose 5-phosphate + D-Xylulose 5-phosphate <=> Sedoheptulose 7-phosphate + D-Glyceraldehyde 3-phosphate. Sedoheptulose 7-phosphate + D-Glyceraldehyde 3-phosphate <=> D-Ribose 5-phosphate + D-Xylulose 5-phosphate (R01641, EC 2.2.1.1). Catalysed by transketolase: Ppro_2601.
7. Sedoheptulose 7-phosphate + D-Glyceraldehyde 3-phosphate <=> D-Erythrose 4-phosphate + D-Fructose 6-phosphate (R08575, EC 2.2.1.2). Catalysed by transaldolase: Ppro_0294.
8. D-Erythrose 4-phosphate + D-Xylulose 5-phosphate <=> D-Fructose 6-phosphate + D-Glyceraldehyde 3-phosphate. D-Fructose 6-phosphate + D-Glyceraldehyde 3-phosphate <=> D-Erythrose 4-phosphate + D-Xylulose 5-phosphate (R01067, EC 2.2.1.1). Catalysed by transketolase: Ppro_2601.
9. D-Fructose 6-phosphate <=> alpha-D-Glucose 6-phosphate. alpha-D-Glucose 6-phosphate <=> D-Fructose 6-phosphate (R13199, EC 5.3.1.9). Catalysed by glucose-6-phosphate isomerase: Ppro_1372.
10. alpha-D-Glucose 6-phosphate <=> beta-D-Glucose 6-phosphate (R02739, EC 5.3.1.9). Catalysed by glucose-6-phosphate isomerase: Ppro_1372.

Valine/isoleucine biosynthesis, pyruvate => valine / 2-oxobutanoate => isoleucine (module M00019, complete in this genome):
1. Pyruvate <=> (S)-2-Acetolactate. (S)-2-Acetolactate + CO2 <=> 2 Pyruvate (R00226, EC 2.2.1.6). Catalysed by acetolactate synthase I/II/III large subunit: Ppro_2558, Ppro_2560, Ppro_2814; acetolactate synthase I/III small subunit: Ppro_2556, Ppro_2557.
2. (S)-2-Acetolactate <=> 3-Hydroxy-3-methyl-2-oxobutanoic acid (R05071, EC 1.1.1.86). Catalysed by ketol-acid reductoisomerase: Ppro_2555.
3. 3-Hydroxy-3-methyl-2-oxobutanoic acid => (R)-2,3-Dihydroxy-3-methylbutanoate. (R)-2,3-Dihydroxy-3-methylbutanoate + NADP+ <=> 3-Hydroxy-3-methyl-2-oxobutanoic acid + NADPH + H+ (R04440, EC 1.1.1.86). Catalysed by ketol-acid reductoisomerase: Ppro_2555.
* Alternative to steps 2-3: (S)-2-Acetolactate => (R)-2,3-Dihydroxy-3-methylbutanoate. (R)-2,3-Dihydroxy-3-methylbutanoate + NADP+ <=> (S)-2-Acetolactate + NADPH + H+ (R04439, EC 1.1.1.86). Catalysed by ketol-acid reductoisomerase: Ppro_2555.
4. (R)-2,3-Dihydroxy-3-methylbutanoate <=> 3-Methyl-2-oxobutanoic acid. (R)-2,3-Dihydroxy-3-methylbutanoate <=> 3-Methyl-2-oxobutanoic acid + H2O (R04441, EC 4.2.1.9). Catalysed by dihydroxy-acid dehydratase: Ppro_2559.
5. 3-Methyl-2-oxobutanoic acid <=> L-Valine. L-Valine + 2-Oxoglutarate <=> 3-Methyl-2-oxobutanoic acid + L-Glutamate (R01214, EC 2.6.1.42). Catalysed by branched-chain amino acid aminotransferase: Ppro_1335.
6. New starting compound: 2-Oxobutanoate <=> (S)-2-Aceto-2-hydroxybutanoate. Pyruvate + 2-Oxobutanoate <=> (S)-2-Aceto-2-hydroxybutanoate + CO2 (R08648, EC 2.2.1.6). Catalysed by acetolactate synthase I/II/III large subunit: Ppro_2558, Ppro_2560, Ppro_2814; acetolactate synthase I/III small subunit: Ppro_2556, Ppro_2557.
7. (S)-2-Aceto-2-hydroxybutanoate <=> (R)-3-Hydroxy-3-methyl-2-oxopentanoate (R05069, EC 1.1.1.86). Catalysed by ketol-acid reductoisomerase: Ppro_2555.
8. (R)-3-Hydroxy-3-methyl-2-oxopentanoate => (R)-2,3-Dihydroxy-3-methylpentanoate. (R)-2,3-Dihydroxy-3-methylpentanoate + NADP+ <=> (R)-3-Hydroxy-3-methyl-2-oxopentanoate + NADPH + H+ (R05068, EC 1.1.1.86). Catalysed by ketol-acid reductoisomerase: Ppro_2555.
9. (R)-2,3-Dihydroxy-3-methylpentanoate <=> (S)-3-Methyl-2-oxopentanoic acid. (R)-2,3-Dihydroxy-3-methylpentanoate <=> (S)-3-Methyl-2-oxopentanoic acid + H2O (R05070, EC 4.2.1.9). Catalysed by dihydroxy-acid dehydratase: Ppro_2559.
10. (S)-3-Methyl-2-oxopentanoic acid <=> L-Isoleucine. L-Isoleucine + 2-Oxoglutarate <=> (S)-3-Methyl-2-oxopentanoic acid + L-Glutamate (R02199, EC 2.6.1.42). Catalysed by branched-chain amino acid aminotransferase: Ppro_1335.

Glycolysis (Embden-Meyerhof pathway), glucose => pyruvate (module M00001, complete in this genome):
1. alpha-D-Glucose <=> alpha-D-Glucose 6-phosphate. ATP + alpha-D-Glucose <=> ADP + alpha-D-Glucose 6-phosphate (R01786, EC 2.7.1.2). Catalysed by glucokinase: Ppro_0649.
2. alpha-D-Glucose 6-phosphate <=> D-Fructose 6-phosphate. Reaction R13199 (Ppro_1372), as in step 9 of module M00004.
3. D-Fructose 6-phosphate <=> D-Fructose 1,6-bisphosphate. ATP + D-Fructose 6-phosphate <=> ADP + D-Fructose 1,6-bisphosphate (R00756, EC 2.7.1.11). Catalysed by 6-phosphofructokinase 1: Ppro_1644.
4. D-Fructose 1,6-bisphosphate <=> Glycerone phosphate + D-Glyceraldehyde 3-phosphate (R01068, EC 4.1.2.13). Catalysed by fructose-bisphosphate aldolase, class II: Ppro_1853, Ppro_3305.
5. Glycerone phosphate <=> D-Glyceraldehyde 3-phosphate. D-Glyceraldehyde 3-phosphate <=> Glycerone phosphate (R01015, EC 5.3.1.1). Catalysed by triosephosphate isomerase (TIM): Ppro_1695.
6. D-Glyceraldehyde 3-phosphate <=> 3-Phospho-D-glyceroyl phosphate. D-Glyceraldehyde 3-phosphate + Orthophosphate + NAD+ <=> 3-Phospho-D-glyceroyl phosphate + NADH + H+ (R01061, EC 1.2.1.12). Catalysed by glyceraldehyde 3-phosphate dehydrogenase (phosphorylating): Ppro_0343, Ppro_1714.
7. 3-Phospho-D-glyceroyl phosphate <=> 3-Phospho-D-glycerate. ATP + 3-Phospho-D-glycerate <=> ADP + 3-Phospho-D-glyceroyl phosphate (R01512, EC 2.7.2.3). Catalysed by phosphoglycerate kinase: Ppro_1694.
8. 3-Phospho-D-glycerate <=> 2-Phospho-D-glycerate. 2-Phospho-D-glycerate <=> 3-Phospho-D-glycerate (R01518, EC 5.4.2.12). Catalysed by 2,3-bisphosphoglycerate-independent phosphoglycerate mutase: Ppro_3611; 2,3-bisphosphoglycerate-independent phosphoglycerate mutase: Ppro_0776.
9. 2-Phospho-D-glycerate <=> Phosphoenolpyruvate. 2-Phospho-D-glycerate <=> Phosphoenolpyruvate + H2O (R00658, EC 4.2.1.11). Catalysed by enolase 1/2/3: Ppro_1654.
10. Phosphoenolpyruvate <=> Pyruvate. ATP + Pyruvate <=> ADP + Phosphoenolpyruvate (R00200, EC 2.7.1.40). Catalysed by pyruvate kinase: Ppro_1852.

Pimeloyl-ACP biosynthesis, BioC-BioH pathway, malonyl-ACP => pimeloyl-ACP (module M00572, complete in this genome):
1. Malonyl-[acyl-carrier protein] <=> Malonyl-[acp] methyl ester. S-Adenosyl-L-methionine + Malonyl-[acyl-carrier protein] <=> S-Adenosyl-L-homocysteine + Malonyl-[acp] methyl ester (R09543, EC 2.1.1.197). Catalysed by malonyl-CoA O-methyltransferase: Ppro_2091.
2. Malonyl-[acp] methyl ester <=> 3-Ketoglutaryl-[acp] methyl ester. Malonyl-[acp] methyl ester + Malonyl-[acyl-carrier protein] <=> 3-Ketoglutaryl-[acp] methyl ester + CO2 + Acyl-carrier protein (R10115, EC 2.3.1.179). Catalysed by 3-oxoacyl-[acyl-carrier-protein] synthase II: Ppro_0907, Ppro_0917, Ppro_0926, Ppro_0927, Ppro_1746.
3. 3-Ketoglutaryl-[acp] methyl ester <=> 3-Hydroxyglutaryl-[acp] methyl ester. 3-Ketoglutaryl-[acp] methyl ester + NADPH + H+ <=> 3-Hydroxyglutaryl-[acp] methyl ester + NADP+ (R10116, EC 1.1.1.100). Catalysed by 3-oxoacyl-[acyl-carrier protein] reductase: Ppro_0905, Ppro_1518, Ppro_1744.
4. 3-Hydroxyglutaryl-[acp] methyl ester <=> Enoylglutaryl-[acp] methyl ester. 3-Hydroxyglutaryl-[acp] methyl ester <=> Enoylglutaryl-[acp] methyl ester + H2O (R10117, EC 4.2.1.59). Catalysed by 3-hydroxyacyl-[acyl-carrier-protein] dehydratase: Ppro_0342, Ppro_3020.
5. Enoylglutaryl-[acp] methyl ester <=> Glutaryl-[acp] methyl ester. Enoylglutaryl-[acp] methyl ester + NADPH + H+ <=> Glutaryl-[acp] methyl ester + NADP+ (R10118, EC 1.3.1.10). Catalysed by enoyl-[acyl-carrier protein] reductase I: Ppro_2894.
6. Glutaryl-[acp] methyl ester <=> 3-Ketopimeloyl-[acp] methyl ester. Glutaryl-[acp] methyl ester + Malonyl-[acyl-carrier protein] <=> 3-Ketopimeloyl-[acp] methyl ester + CO2 + Acyl-carrier protein (R10119, EC 2.3.1.179). Catalysed by 3-oxoacyl-[acyl-carrier-protein] synthase II: Ppro_0907, Ppro_0917, Ppro_0926, Ppro_0927, Ppro_1746.
7. 3-Ketopimeloyl-[acp] methyl ester <=> 3-Hydroxypimeloyl-[acp] methyl ester. 3-Ketopimeloyl-[acp] methyl ester + NADPH + H+ <=> 3-Hydroxypimeloyl-[acp] methyl ester + NADP+ (R10120, EC 1.1.1.100). Catalysed by 3-oxoacyl-[acyl-carrier protein] reductase: Ppro_0905, Ppro_1518, Ppro_1744.
8. 3-Hydroxypimeloyl-[acp] methyl ester <=> Enoylpimeloyl-[acp] methyl ester. 3-Hydroxypimeloyl-[acp] methyl ester <=> Enoylpimeloyl-[acp] methyl ester + H2O (R10121, EC 4.2.1.59). Catalysed by 3-hydroxyacyl-[acyl-carrier-protein] dehydratase: Ppro_0342, Ppro_3020.
9. Enoylpimeloyl-[acp] methyl ester <=> Pimeloyl-[acyl-carrier protein] methyl ester. Enoylpimeloyl-[acp] methyl ester + NADPH + H+ <=> Pimeloyl-[acyl-carrier protein] methyl ester + NADP+ (R10122, EC 1.3.1.10). Catalysed by enoyl-[acyl-carrier protein] reductase I: Ppro_2894.
10. Pimeloyl-[acyl-carrier protein] methyl ester <=> Pimeloyl-[acyl-carrier protein]. Pimeloyl-[acyl-carrier protein] methyl ester + H2O <=> Pimeloyl-[acyl-carrier protein] + Methanol (R09725, EC 3.1.1.85). Catalysed by pimeloyl-[acyl-carrier protein] methyl ester esterase: Ppro_2092.

Lysine biosynthesis, DAP aminotransferase pathway, aspartate => lysine (module M00527, complete in this genome):
1. L-Aspartate <=> 4-Phospho-L-aspartate. ATP + L-Aspartate <=> ADP + 4-Phospho-L-aspartate (R00480, EC 2.7.2.4). Catalysed by aspartate kinase: Ppro_2262.
2. 4-Phospho-L-aspartate <=> L-Aspartate 4-semialdehyde. L-Aspartate 4-semialdehyde + Orthophosphate + NADP+ <=> 4-Phospho-L-aspartate + NADPH + H+ (R02291, EC 1.2.1.11). Catalysed by aspartate-semialdehyde dehydrogenase: Ppro_0046, Ppro_0047.
3. L-Aspartate 4-semialdehyde <=> (2S,4S)-4-Hydroxy-2,3,4,5-tetrahydrodipicolinate. L-Aspartate 4-semialdehyde + Pyruvate <=> (2S,4S)-4-Hydroxy-2,3,4,5-tetrahydrodipicolinate + H2O (R10147, EC 4.3.3.7). Catalysed by 4-hydroxy-tetrahydrodipicolinate synthase: Ppro_3063.
4. (2S,4S)-4-Hydroxy-2,3,4,5-tetrahydrodipicolinate <=> 2,3,4,5-Tetrahydrodipicolinate. 2,3,4,5-Tetrahydrodipicolinate + NAD+ + H2O <=> (2S,4S)-4-Hydroxy-2,3,4,5-tetrahydrodipicolinate + NADH + H+ (R04198, EC 1.17.1.8). Catalysed by 4-hydroxy-tetrahydrodipicolinate reductase: Ppro_3062, Ppro_3262. Alternatively: 2,3,4,5-Tetrahydrodipicolinate + NADP+ + H2O <=> (2S,4S)-4-Hydroxy-2,3,4,5-tetrahydrodipicolinate + NADPH + H+ (R04199, EC 1.17.1.8). Catalysed by 4-hydroxy-tetrahydrodipicolinate reductase: Ppro_3062, Ppro_3262.
5. 2,3,4,5-Tetrahydrodipicolinate <=> LL-2,6-Diaminoheptanedioate. LL-2,6-Diaminoheptanedioate + 2-Oxoglutarate <=> 2,3,4,5-Tetrahydrodipicolinate + L-Glutamate + H2O (R07613, EC 2.6.1.83). Catalysed by LL-diaminopimelate aminotransferase: Ppro_3061.
6. LL-2,6-Diaminoheptanedioate <=> meso-2,6-Diaminoheptanedioate (R02735, EC 5.1.1.7). Catalysed by diaminopimelate epimerase: Ppro_3414.
7. meso-2,6-Diaminoheptanedioate <=> L-Lysine. meso-2,6-Diaminoheptanedioate <=> L-Lysine + CO2 (R00451, EC 4.1.1.20). Catalysed by diaminopimelate decarboxylase: Ppro_1995.

Gluconeogenesis, oxaloacetate => fructose-6P (module M00003, complete in this genome):
1. Oxaloacetate <=> Phosphoenolpyruvate. ATP + Oxaloacetate <=> ADP + Phosphoenolpyruvate + CO2 (R00341, EC 4.1.1.49). Catalysed by phosphoenolpyruvate carboxykinase (ATP): Ppro_3603.
2. Phosphoenolpyruvate <=> 2-Phospho-D-glycerate. Reaction R00658 (Ppro_1654), as in step 9 of module M00001.
3. 2-Phospho-D-glycerate <=> 3-Phospho-D-glycerate. Reaction R01518 (Ppro_3611, Ppro_0776), as in step 8 of module M00001.
4. 3-Phospho-D-glycerate <=> 3-Phospho-D-glyceroyl phosphate. Reaction R01512 (Ppro_1694), as in step 7 of module M00001.
5. 3-Phospho-D-glyceroyl phosphate <=> D-Glyceraldehyde 3-phosphate. Reaction R01061 (Ppro_0343, Ppro_1714), as in step 6 of module M00001.
6. D-Glyceraldehyde 3-phosphate <=> Glycerone phosphate. Reaction R01015 (Ppro_1695), as in step 5 of module M00001.
7. Glycerone phosphate + D-Glyceraldehyde 3-phosphate <=> D-Fructose 1,6-bisphosphate. Reaction R01068 (Ppro_1853, Ppro_3305), as in step 4 of module M00001.
8. D-Fructose 1,6-bisphosphate <=> D-Fructose 6-phosphate. D-Fructose 1,6-bisphosphate + H2O <=> D-Fructose 6-phosphate + Orthophosphate (R00762, EC 3.1.3.11). Catalysed by fructose-1,6-bisphosphatase I: Ppro_1776.

Methionine biosynthesis, aspartate => homoserine => methionine (module M00017, complete in this genome):
1. L-Aspartate <=> 4-Phospho-L-aspartate. Reaction R00480 (Ppro_2262), as in step 1 of module M00527.
2. 4-Phospho-L-aspartate <=> L-Aspartate 4-semialdehyde. Reaction R02291 (Ppro_0046, Ppro_0047), as in step 2 of module M00527.
3. L-Aspartate 4-semialdehyde <=> L-Homoserine. L-Homoserine + NAD+ <=> L-Aspartate 4-semialdehyde + NADH + H+ (R01773, EC 1.1.1.3). Catalysed by homoserine dehydrogenase: Ppro_1294. Alternatively: L-Homoserine + NADP+ <=> L-Aspartate 4-semialdehyde + NADPH + H+ (R01775, EC 1.1.1.3). Catalysed by homoserine dehydrogenase: Ppro_1294.
4. L-Homoserine <=> O-Succinyl-L-homoserine. Succinyl-CoA + L-Homoserine <=> CoA + O-Succinyl-L-homoserine (R01777, EC 2.3.1.46). Catalysed by homoserine O-acetyltransferase/O-succinyltransferase: Ppro_3500.
5. O-Succinyl-L-homoserine <=> L-Cystathionine. O-Succinyl-L-homoserine + L-Cysteine <=> L-Cystathionine + Succinate (R03260, EC 2.5.1.48). Catalysed by cystathionine gamma-synthase: Ppro_1830.
6. From the product of step 3: L-Homoserine <=> O-Phospho-L-homoserine. Reaction R01771. No gene is listed for this step.
7. O-Phospho-L-homoserine <=> L-Cystathionine. Reaction R13363. No gene is listed for this step.
8. L-Cystathionine <=> L-Homocysteine. L-Cystathionine + H2O <=> L-Homocysteine + Ammonia + Pyruvate (R01286, EC 4.4.1.13). Catalysed by cysteine-S-conjugate beta-lyase: Ppro_1831; cysteine-S-conjugate beta-lyase: Ppro_1998.
9. L-Homocysteine <=> L-Methionine. 5-Methyltetrahydrofolate + L-Homocysteine <=> Tetrahydrofolate + L-Methionine (R00946, EC 2.1.1.13). Catalysed by 5-methyltetrahydrofolate--homocysteine methyltransferase: Ppro_1413; methionine synthase / methylenetetrahydrofolate reductase (NADH): Ppro_0283.

Siroheme biosynthesis, glutamyl-tRNA => siroheme (module M00846, complete in this genome):
1. L-Glutamyl-tRNA(Glu) <=> (S)-4-Amino-5-oxopentanoate. L-Glutamyl-tRNA(Glu) + NADPH + H+ <=> (S)-4-Amino-5-oxopentanoate + tRNA(Glu) + NADP+ (R04109, EC 1.2.1.70). Catalysed by glutamyl-tRNA reductase: Ppro_3377.
2. (S)-4-Amino-5-oxopentanoate <=> 5-Aminolevulinate. 5-Aminolevulinate <=> (S)-4-Amino-5-oxopentanoate (R02272, EC 5.4.3.8). Catalysed by glutamate-1-semialdehyde 2,1-aminomutase: Ppro_2666.
3. 5-Aminolevulinate <=> Porphobilinogen. 2 5-Aminolevulinate <=> Porphobilinogen + 2 H2O (R00036, EC 4.2.1.24). Catalysed by porphobilinogen synthase: Ppro_0442.
4. Porphobilinogen <=> Hydroxymethylbilane. 4 Porphobilinogen + H2O <=> Hydroxymethylbilane + 4 Ammonia (R00084, EC 2.5.1.61). Catalysed by hydroxymethylbilane synthase: Ppro_3375.
5. Hydroxymethylbilane <=> Uroporphyrinogen III. Hydroxymethylbilane <=> Uroporphyrinogen III + H2O (R03165, EC 4.2.1.75). Catalysed by uroporphyrinogen III methyltransferase / synthase: Ppro_3374.
6. Uroporphyrinogen III <=> Precorrin 2. 2 S-Adenosyl-L-methionine + Uroporphyrinogen III <=> 2 S-Adenosyl-L-homocysteine + Precorrin 2 (R03194, EC 2.1.1.107). Catalysed by uroporphyrinogen III methyltransferase / synthase: Ppro_3374.
7. Precorrin 2 <=> Sirohydrochlorin. Precorrin 2 + NAD+ <=> Sirohydrochlorin + NADH + H+ (R03947, EC 1.3.1.76). Catalysed by precorrin-2 dehydrogenase: Ppro_3379.
8. Sirohydrochlorin <=> Siroheme. Siroheme + 2 H+ <=> Fe2+ + Sirohydrochlorin (R02864, EC 4.99.1.4). Catalysed by sirohydrochlorin ferrochelatase: Ppro_1268, Ppro_1299.

PreQ1 biosynthesis, GTP => 7-Aminomethyl-7-deazaguanine (module M00988, complete in this genome):
1. GTP <=> Formamidopyrimidine nucleoside triphosphate. GTP + H2O <=> Formamidopyrimidine nucleoside triphosphate (R00428, EC 3.5.4.16). Catalysed by GTP cyclohydrolase IB: Ppro_3275.
2. Formamidopyrimidine nucleoside triphosphate <=> 2,5-Diaminopyrimidine nucleoside triphosphate. Formamidopyrimidine nucleoside triphosphate + H2O <=> 2,5-Diaminopyrimidine nucleoside triphosphate + Formate (R05046, EC 3.5.4.16). Catalysed by GTP cyclohydrolase IB: Ppro_3275.
3. 2,5-Diaminopyrimidine nucleoside triphosphate <=> 2,5-Diamino-6-(5'-triphosphoryl-3',4'-trihydroxy-2'-oxopentyl)-amino-4-oxopyrimidine (R05048, EC 3.5.4.16). Catalysed by GTP cyclohydrolase IB: Ppro_3275.
4. 2,5-Diamino-6-(5'-triphosphoryl-3',4'-trihydroxy-2'-oxopentyl)-amino-4-oxopyrimidine <=> 7,8-Dihydroneopterin 3'-triphosphate. 7,8-Dihydroneopterin 3'-triphosphate + H2O <=> 2,5-Diamino-6-(5'-triphosphoryl-3',4'-trihydroxy-2'-oxopentyl)-amino-4-oxopyrimidine (R04639, EC 3.5.4.16). Catalysed by GTP cyclohydrolase IB: Ppro_3275.
5. 7,8-Dihydroneopterin 3'-triphosphate <=> 6-Carboxy-5,6,7,8-tetrahydropterin. 7,8-Dihydroneopterin 3'-triphosphate + H2O <=> 6-Carboxy-5,6,7,8-tetrahydropterin + Acetaldehyde + Triphosphate (R09959, EC 4.1.2.50). Catalysed by 6-pyruvoyltetrahydropterin/6-carboxytetrahydropterin synthase: Ppro_1786.
6. 6-Carboxy-5,6,7,8-tetrahydropterin <=> 7-Carboxy-7-carbaguanine. 6-Carboxy-5,6,7,8-tetrahydropterin <=> 7-Carboxy-7-carbaguanine + Ammonia (R10002, EC 4.3.99.3). Catalysed by 7-carboxy-7-deazaguanine synthase: Ppro_1785.
7. 7-Carboxy-7-carbaguanine <=> 7-Cyano-7-carbaguanine. 2 ATP + Ammonia + 7-Carboxy-7-carbaguanine <=> 2 AMP + 2 Diphosphate + 7-Cyano-7-carbaguanine (R09978, EC 6.3.4.20). Catalysed by 7-cyano-7-deazaguanine synthase: Ppro_1288.
8. 7-Cyano-7-carbaguanine <=> 7-Aminomethyl-7-carbaguanine. 7-Aminomethyl-7-carbaguanine + 2 NADP+ <=> 7-Cyano-7-carbaguanine + 2 NADPH + 2 H+ (R07605, EC 1.7.1.13). Catalysed by 7-cyano-7-deazaguanine reductase: Ppro_3304.

UDP-MurNAc biosynthesis, Fru-6P => UDP-MurNAc (module M00995, complete in this genome):
1. D-Fructose 6-phosphate <=> D-Glucosamine 6-phosphate. L-Glutamine + D-Fructose 6-phosphate <=> L-Glutamate + D-Glucosamine 6-phosphate (R00768, EC 2.6.1.16). Catalysed by glutamine---fructose-6-phosphate transaminase (isomerizing): Ppro_0093.
2. D-Glucosamine 6-phosphate <=> alpha-D-Glucosamine 1-phosphate. alpha-D-Glucosamine 1-phosphate <=> D-Glucosamine 6-phosphate (R02060, EC 5.4.2.10). Catalysed by phosphoglucosamine mutase: Ppro_2256.
3. alpha-D-Glucosamine 1-phosphate <=> N-Acetyl-alpha-D-glucosamine 1-phosphate. Acetyl-CoA + alpha-D-Glucosamine 1-phosphate <=> CoA + N-Acetyl-alpha-D-glucosamine 1-phosphate (R05332, EC 2.3.1.157). Catalysed by bifunctional UDP-N-acetylglucosamine pyrophosphorylase / glucosamine-1-phosphate N-acetyltransferase: Ppro_0501.
4. N-Acetyl-alpha-D-glucosamine 1-phosphate <=> UDP-N-acetyl-alpha-D-glucosamine. UTP + N-Acetyl-alpha-D-glucosamine 1-phosphate <=> Diphosphate + UDP-N-acetyl-alpha-D-glucosamine (R00416, EC 2.7.7.23). Catalysed by bifunctional UDP-N-acetylglucosamine pyrophosphorylase / glucosamine-1-phosphate N-acetyltransferase: Ppro_0501.
